One subsystem of AGORA2 Escherichia coli 178900, a genome-scale metabolic model of Escherichia coli 178900, version 2.01: 9 reactions and 23 genes.

- Acetyl-CoA + L-glutamate => N-acetyl-L-glutamate(2-) + CoA + H+ in the cytosol. N-acetylglutamate synthase (EC 2.3.1.1), encoded by 1116108.3.3302_1.peg.
- N(2)-acetyl-L-ornithine + H2O <=> Acetate + Ornithine in the cytosol. Acetylornithine deacetylase, reversible (EC 3.5.1.14, 3.5.1.16), encoded by 1116108.3.1762.peg or 1116108.3.2198_10.peg or 1116108.3.3139_14.peg or 1116108.3.3140_14.peg or 1116108.3.3907_8.peg.
- L-arginine + Glycine <=> guanidinoacetic acid + Ornithine in the cytosol. Glycine Amidinotransferase, Cytosolic (EC 2.1.4.1), encoded by EC178900_RS06500 or WP_024167606.1 or EC178900_RS26400 or EC178900_RS15415 or EC178900_RS23620.
- Carbamoyl phosphate + Ornithine <=> L-citrulline + H+ + phosphate in the cytosol. ornithine carbamoyltransferase (EC 2.1.3.3), encoded by 1116108.3.4868_21.peg or 1116108.3.4970_21.peg.
- H+ + Ornithine => CO2 + Putrescine in the cytosol. Ornithine Decarboxylase (EC 4.1.1.17), encoded by (EC178900_RS05670 or WP_001297242.1 or EC178900_RS17870 or WP_000839759.1) or (EC178900_RS17220 or WP_001383867.1).
- S-Adenosylmethioninamine + Putrescine => 5-Methylthioadenosine + H+ + Spermidine in the cytosol. Spermidine Synthase (EC 2.5.1.16), encoded by EC178900_RS02690 or WP_001381401.1.
- 2-acetamido-5-oxopentanoate + NADP+ + phosphate <=> N-acetyl-L-gamma-glutamyl phosphate(3-) + H+ + NADPH in the cytosol. N-acetyl-g-glutamyl-phosphate reductase (EC 1.2.1.38), encoded by 1116108.3.4574.peg.
- L-arginine + H2O => Ornithine + Urea in the cytosol. Arginase (EC 3.5.3.1), encoded by WP_071606920.1.
- L-Glutamate 5-semialdehyde => 1-Pyrroline-5-carboxylate + H2O + H+ in the cytosol. L-Glutamate 5-Semialdehyde Dehydratase (Spontaneous), no gene assigned.

Genes: 1116108.3.3302_1.peg, 1116108.3.1762.peg, 1116108.3.2198_10.peg, 1116108.3.3139_14.peg, 1116108.3.3140_14.peg, 1116108.3.3907_8.peg, 1116108.3.4574.peg, WP_071606920.1, EC178900_RS06500, WP_024167606.1, EC178900_RS26400, EC178900_RS15415, EC178900_RS23620, 1116108.3.4868_21.peg, 1116108.3.4970_21.peg, EC178900_RS05670, WP_001297242.1, EC178900_RS17870, WP_000839759.1, EC178900_RS17220, WP_001383867.1, EC178900_RS02690, WP_001381401.1

Subsystem: Urea cycle